Path2Models BMID000000141379: Geraniol degradation
Organism: Vibrio vulnificus (strain CMCP6)
6 reactions and 7 genes.
The model assigns no subsystems; reactions are grouped by the KEGG pathway of their KEGG reaction, so a group may be only a fragment of its pathway. Arrows are two-way because the pipeline did not curate directions.

- CoA + 5-methyl-3-oxo-4-hexenoyl-CoA <=> acetyl-CoA(4-) + 3-methylbut-2-enoyl-CoA in the intracellular. 3-methylcrotonyl-CoA:acetyl-CoA C-acyltransferase (EC 2.3.1.16), encoded by VV1_0982 or VV1_1975.
- CoA + 7-methyl-3-oxooct-6-enoyl-CoA OK <=> acetyl-CoA(4-) + 5-methylhex-4-enoyl-CoA in the intracellular. 7-methyl-3-oxo-6-octenoyl-CoA:acetyl-CoA C-acyltransferase (EC 2.3.1.-, 2.3.1.16), encoded by VV1_0982 or VV1_1975.
- FADH2 + (2E)-5-methylhexa-2,4-dienoyl-CoA <=> 5-methylhex-4-enoyl-CoA + FAD in the intracellular. R08092 (EC 1.3.99.-), encoded by VV1_2831 or VV2_0492.
- H(+) + NADH(2-) + 5-methyl-3-oxo-4-hexenoyl-CoA <=> 3-hydroxy-5-methylhex-4-enoyl-CoA + NAD(+) in the intracellular. 3-hydroxy-5-methylhex-4-enoyl-CoA:NAD+ oxidoreductase (EC 1.1.1.35), encoded by VV1_0981 or VV1_1976.
- H2O + (2E)-5-methylhexa-2,4-dienoyl-CoA <=> 3-hydroxy-5-methylhex-4-enoyl-CoA in the intracellular. 3-hydroxy-5-methylhex-4-enoyl-CoA hydro-lyase (EC 4.2.1.-, 4.2.1.17), encoded by VV1_0981 or VV1_1976.
- 4 H(+) + acetate + 7-methyl-3-oxooct-6-enoyl-CoA OK <=> 4 H(+) + 3-hydroxy-3-(4-methylpent-3-en-1-yl)glutaryl-CoA(5-) in the intracellular. 3-hydroxy-3-(4-methylpent-3-en-1-yl)glutaryl-CoA acetate-lyase (7-methyl-3-oxooct-6-enoyl-CoA-forming) (EC 4.1.3.26, 4.1.3.4), encoded by VV2_0499.

Genes: VV1_0982, VV1_1975, VV1_0981, VV1_1976, VV1_2831, VV2_0492, VV2_0499